One subsystem of SRR9220208.asm1 (Gibbons-Lab/2021_microbiome_course_data), a genome-scale metabolic model of an organism or community that the file does not name: 5 reactions and 6 genes.
The model file names no subsystems; reactions are grouped by the subsystem or pathway that their identifiers have in BiGG, VMH, KEGG or MetaCyc, so a group may be only a fragment of its pathway.

reaction | equation | compartment | EC | gene rule | PMID
Malic enzyme (NADP) | L-Malate + Nicotinamide adenine dinucleotide phosphate → CO2 + Nicotinamide adenine dinucleotide phosphate - reduced + Pyruvate | cytosol | 1.1.1.40 | k141_91_12 | -
Inorganic diphosphatase | H2O + Diphosphate → H+ + 2 Phosphate | cytosol | 3.6.1.1 | k141_21_13 or k141_21_16 or k141_52_8 | -
Inorganic triphosphatase | H2O + Inorganic triphosphate → H+ + Phosphate + Diphosphate | cytosol | 3.6.1.25 | k141_21_13 or k141_52_8 | -
Phosphoenolpyruvate carboxylase | CO2 + H2O + Phosphoenolpyruvate → H+ + Oxaloacetate + Phosphate | cytosol | 4.1.1.31 | k141_71_4 | -
Phosphoenolpyruvate carboxykinase | ATP + Oxaloacetate → ADP + CO2 + Phosphoenolpyruvate | cytosol | 4.1.1.49 | k141_81_33 | -

Genes: k141_91_12, k141_21_13, k141_21_16, k141_52_8, k141_71_4, k141_81_33

Subsystem: Anaplerotic Reactions